One subsystem of iMF721 (SophiaSantos/DesignOptimizationMicrobialCommunities), a genome-scale metabolic model of an organism or community that the file does not name: 6 reactions.
The model file names no subsystems; reactions are grouped by the subsystem or pathway that their identifiers have in BiGG, VMH, KEGG or MetaCyc, so a group may be only a fragment of its pathway.

1. 1-Deoxy-D-xylulose-5-phosphate pyruvate-lyase (carboxylating), EC 2.2.1.7
   H+ + Glyceraldehyde3-phosphate_C3H6O6P + Pyruvate_C3H3O3 => CO2_CO2 + 1-deoxy-D-xylulose5-phosphate_C5H10O7P  (cytosol)

2. glycine oxidase, EC 1.4.3.19
   Glycine => 3 H+ + Iminoglycine_C2H2NO2  (cytosol)

3. ATP:4-amino-5-hydroxymethyl-2-methylpyrimidine 5-phosphotransferase, EC 2.7.1.49
   ATP_C10H13N5O13P3 + 4-Amino-2-methyl-5-pyrimidinemethanol <=> 4-Amino-5-phosphomethyl-2-methylpyrimidine_C6H9N3O4P + ADP_C10H13N5O10P2  (cytosol)

4. ATP:4-amino-2-methyl-5-phosphomethylpyrimidine phosphotransferase, EC 2.7.4.7
   ATP_C10H13N5O13P3 + 4-Amino-5-phosphomethyl-2-methylpyrimidine_C6H9N3O4P <=> 2-Methyl-4-amino-5-hydroxymethylpyrimidinediphosphate_C6H9N3O7P2 + ADP_C10H13N5O10P2  (cytosol)

5. 2-Methyl-4-amino-5-hydroxymethylpyrimidine-diphosphate:4-methyl-5-, EC 2.5.1.3
   H+ + 2-Methyl-4-amino-5-hydroxymethylpyrimidinediphosphate_C6H9N3O7P2 + 4-Methyl-5--2-phosphoethyl-thiazole_C6H9NO4PS <=> PPi_H2O7P2 + Thiamine phosphate  (cytosol)

6. ATP:thiamin-phosphate phosphotransferase, EC 2.7.4.16
   ATP_C10H13N5O13P3 + Thiamine phosphate <=> ADP_C10H13N5O10P2 + TPP_C12H17N4O7P2S  (cytosol)

Subsystem: Thiamine metabolism